# Biosynthesis of cofactors - Bradyrhizobium icense (part 2 of 2)
KEGG pathway bic01240
Organism: Bradyrhizobium icense (Prokaryotes > Bacteria > Alphaproteobacteria > Bradyrhizobium)
Genes are placed on KEGG's reference pathway by orthology. The organism may not use every step.

[Riboflavin biosynthesis, plants and bacteria, GTP => riboflavin/FMN/FAD (module M00125, partly present)]
8) Riboflavin => FMN. ATP + Riboflavin <=> ADP + FMN (R00549, EC 2.7.1.26). Catalysed by riboflavin kinase / FMN adenylyltransferase: LMTR13_33195.
9) FMN => FAD. ATP + FMN <=> Diphosphate + FAD (R00161, EC 2.7.7.2). Catalysed by riboflavin kinase / FMN adenylyltransferase: LMTR13_33195.

[Pimeloyl-ACP biosynthesis, BioC-BioH pathway, malonyl-ACP => pimeloyl-ACP (module M00572, partly present)]
1) Malonyl-[acyl-carrier protein] => Malonyl-[acp] methyl ester. Reaction R09543. No gene is listed for this step.
2) Malonyl-[acp] methyl ester => 3-Ketoglutaryl-[acp] methyl ester. Malonyl-[acp] methyl ester + Malonyl-[acyl-carrier protein] <=> 3-Ketoglutaryl-[acp] methyl ester + CO2 + Acyl-carrier protein (R10115, EC 2.3.1.179, 2.3.1.41). Catalysed by 3-oxoacyl-[acyl-carrier-protein] synthase I: LMTR13_00730; 3-oxoacyl-[acyl-carrier-protein] synthase II: LMTR13_15020, LMTR13_15025, LMTR13_22675, LMTR13_30265.
3) 3-Ketoglutaryl-[acp] methyl ester => 3-Hydroxyglutaryl-[acp] methyl ester. 3-Ketoglutaryl-[acp] methyl ester + NADPH + H+ <=> 3-Hydroxyglutaryl-[acp] methyl ester + NADP+ (R10116, EC 1.1.1.100). Catalysed by 3-oxoacyl-[acyl-carrier protein] reductase: LMTR13_01890, LMTR13_03680, LMTR13_03710, LMTR13_22685, LMTR13_29690, LMTR13_32245, LMTR13_34345, LMTR13_35065.
4) 3-Hydroxyglutaryl-[acp] methyl ester => Enoylglutaryl-[acp] methyl ester. 3-Hydroxyglutaryl-[acp] methyl ester <=> Enoylglutaryl-[acp] methyl ester + H2O (R10117, EC 4.2.1.59). Catalysed by 3-hydroxyacyl-[acyl-carrier-protein] dehydratase: LMTR13_15030, LMTR13_19035.
5) Enoylglutaryl-[acp] methyl ester => Glutaryl-[acp] methyl ester. Enoylglutaryl-[acp] methyl ester + NADPH + H+ <=> Glutaryl-[acp] methyl ester + NADP+ (R10118, EC 1.3.1.10). Catalysed by enoyl-[acyl-carrier protein] reductase I: LMTR13_14330, LMTR13_30420.
6) Glutaryl-[acp] methyl ester => 3-Ketopimeloyl-[acp] methyl ester. Glutaryl-[acp] methyl ester + Malonyl-[acyl-carrier protein] <=> 3-Ketopimeloyl-[acp] methyl ester + CO2 + Acyl-carrier protein (R10119, EC 2.3.1.179, 2.3.1.41). Catalysed by 3-oxoacyl-[acyl-carrier-protein] synthase I: LMTR13_00730; 3-oxoacyl-[acyl-carrier-protein] synthase II: LMTR13_15020, LMTR13_15025, LMTR13_22675, LMTR13_30265.
7) 3-Ketopimeloyl-[acp] methyl ester => 3-Hydroxypimeloyl-[acp] methyl ester. 3-Ketopimeloyl-[acp] methyl ester + NADPH + H+ <=> 3-Hydroxypimeloyl-[acp] methyl ester + NADP+ (R10120, EC 1.1.1.100). Catalysed by 3-oxoacyl-[acyl-carrier protein] reductase: LMTR13_01890, LMTR13_03680, LMTR13_03710, LMTR13_22685, LMTR13_29690, LMTR13_32245, LMTR13_34345, LMTR13_35065.
8) 3-Hydroxypimeloyl-[acp] methyl ester => Enoylpimeloyl-[acp] methyl ester. 3-Hydroxypimeloyl-[acp] methyl ester <=> Enoylpimeloyl-[acp] methyl ester + H2O (R10121, EC 4.2.1.59). Catalysed by 3-hydroxyacyl-[acyl-carrier-protein] dehydratase: LMTR13_15030, LMTR13_19035.
9) Enoylpimeloyl-[acp] methyl ester => Pimeloyl-[acyl-carrier protein] methyl ester. Enoylpimeloyl-[acp] methyl ester + NADPH + H+ <=> Pimeloyl-[acyl-carrier protein] methyl ester + NADP+ (R10122, EC 1.3.1.10). Catalysed by enoyl-[acyl-carrier protein] reductase I: LMTR13_14330, LMTR13_30420.
10) Pimeloyl-[acyl-carrier protein] methyl ester => Pimeloyl-[acyl-carrier protein]. Reaction R09725. No gene is listed for this step.

[De novo pyrimidine biosynthesis, glutamine (+ PRPP) => UMP (module M00051, partly present)]
1) L-Glutamine => Carbamoyl phosphate. 2 ATP + L-Glutamine + HCO3- + H2O <=> 2 ADP + Orthophosphate + L-Glutamate + Carbamoyl phosphate (R00575, EC 6.3.5.5). Catalysed by carbamoyl-phosphate synthase large subunit: LMTR13_04615; carbamoyl-phosphate synthase small subunit: LMTR13_04660.
2) Carbamoyl phosphate => N-Carbamoyl-L-aspartate. Carbamoyl phosphate + L-Aspartate <=> Orthophosphate + N-Carbamoyl-L-aspartate (R01397, EC 2.1.3.2). Catalysed by aspartate carbamoyltransferase catalytic subunit: LMTR13_17950.
3) N-Carbamoyl-L-aspartate => (S)-Dihydroorotate. (S)-Dihydroorotate + H2O <=> N-Carbamoyl-L-aspartate (R01993, EC 3.5.2.3). Catalysed by dihydroorotase: LMTR13_07590, LMTR13_17945, LMTR13_30545.
4) (S)-Dihydroorotate => Orotate. (S)-Dihydroorotate + Quinone <=> Orotate + Hydroquinone (R01868, EC 1.3.5.2). Catalysed by dihydroorotate dehydrogenase: LMTR13_36035.
5) Orotate + 5-Phospho-alpha-D-ribose 1-diphosphate => Orotidine 5'-phosphate. Orotidine 5'-phosphate + Diphosphate <=> Orotate + 5-Phospho-alpha-D-ribose 1-diphosphate (R01870, EC 2.4.2.10). Catalysed by orotate phosphoribosyltransferase: LMTR13_02435.
6) Orotidine 5'-phosphate => UMP. Orotidine 5'-phosphate <=> UMP + CO2 (R00965, EC 4.1.1.23). Catalysed by orotidine-5'-phosphate decarboxylase: LMTR13_00245.

[Ubiquinone biosynthesis, prokaryotes, chorismate (+ polyprenyl-PP) => ubiquinol (module M00117, partly present)]
1) Chorismate <=> 4-Hydroxybenzoate. Reaction R01302. No gene is listed for this step.
2) 4-Hydroxybenzoate + all-trans-Polyprenyl diphosphate => 4-Hydroxy-3-polyprenylbenzoate. all-trans-Polyprenyl diphosphate + 4-Hydroxybenzoate <=> 4-Hydroxy-3-polyprenylbenzoate + Diphosphate (R05000, EC 2.5.1.39). Catalysed by 4-hydroxybenzoate polyprenyltransferase: LMTR13_33360.
3) 4-Hydroxy-3-polyprenylbenzoate => 2-Polyprenylphenol. 2-Polyprenylphenol + CO2 <=> 4-Hydroxy-3-polyprenylbenzoate (R04985, EC 4.1.1.98). Catalysed by flavin prenyltransferase: LMTR13_21065.
4) 2-Polyprenylphenol => 2-Polyprenyl-6-hydroxyphenol. Reaction R08768. No gene is listed for this step.
5) 2-Polyprenyl-6-hydroxyphenol => 2-Polyprenyl-6-methoxyphenol. 2-Polyprenyl-6-hydroxyphenol + S-Adenosyl-L-methionine <=> 2-Polyprenyl-6-methoxyphenol + S-Adenosyl-L-homocysteine (R08769, EC 2.1.1.222). Catalysed by 2-polyprenyl-6-hydroxyphenyl methylase / 3-demethylubiquinone-9 3-methyltransferase: LMTR13_01585.
6) 2-Polyprenyl-6-methoxyphenol => 2-Methoxy-6-all-trans-polyprenyl-1,4-benzoquinol. 2-Polyprenyl-6-methoxyphenol + Oxygen <=> 2-Methoxy-6-all-trans-polyprenyl-1,4-benzoquinol + H2O (R12658, EC 1.14.13.-). Catalysed by 2-octaprenyl-6-methoxyphenol hydroxylase: LMTR13_19935, LMTR13_38425.
7) 2-Methoxy-6-all-trans-polyprenyl-1,4-benzoquinol => 5-Methoxy-2-methyl-3-(all-trans-polyprenyl)benzene-1,4-diol. S-Adenosyl-L-methionine + 2-Methoxy-6-all-trans-polyprenyl-1,4-benzoquinol <=> S-Adenosyl-L-homocysteine + 5-Methoxy-2-methyl-3-(all-trans-polyprenyl)benzene-1,4-diol (R09737, EC 2.1.1.201). Catalysed by demethylmenaquinone methyltransferase / 2-methoxy-6-polyprenyl-1,4-benzoquinol methylase: LMTR13_00670.
8) 5-Methoxy-2-methyl-3-(all-trans-polyprenyl)benzene-1,4-diol => 3-Demethylubiquinol. Reaction R12067. No gene is listed for this step.
9) 3-Demethylubiquinol => Ubiquinol. S-Adenosyl-L-methionine + 3-Demethylubiquinol <=> S-Adenosyl-L-homocysteine + Ubiquinol (R12657, EC 2.1.1.64). Catalysed by 2-polyprenyl-6-hydroxyphenyl methylase / 3-demethylubiquinone-9 3-methyltransferase: LMTR13_01585.

[Thiamine biosynthesis, prokaryotes, AIR (+ DXP/glycine) => TMP/TPP (module M00895, partly present)]
1) Sulfur-carrier protein => Adenylyl-[sulfur-carrier protein]. Reaction R07459. No gene is listed for this step.
2) Adenylyl-[sulfur-carrier protein] => Thiocarboxy-[sulfur-carrier protein]. Reaction R07461. No gene is listed for this step.
3) New starting compound: Glycine => Iminoglycine. Glycine + Oxygen <=> Iminoglycine + Hydrogen peroxide (R07463, EC 1.4.3.19). Catalysed by glycine oxidase: LMTR13_31780.
4) 1-Deoxy-D-xylulose 5-phosphate + Iminoglycine + Thiocarboxy-[sulfur-carrier protein] => 2-[(2R,5Z)-2-Carboxy-4-methylthiazol-5(2H)-ylidene]ethyl phosphate. 1-Deoxy-D-xylulose 5-phosphate + Iminoglycine + Thiocarboxy-[sulfur-carrier protein] <=> 2-[(2R,5Z)-2-Carboxy-4-methylthiazol-5(2H)-ylidene]ethyl phosphate + Sulfur-carrier protein + 2 H2O (R10247, EC 2.8.1.10). Catalysed by thiazole synthase: LMTR13_31790.
5) 2-[(2R,5Z)-2-Carboxy-4-methylthiazol-5(2H)-ylidene]ethyl phosphate => 2-(2-Carboxy-4-methylthiazol-5-yl)ethyl phosphate. Reaction R09977. No gene is listed for this step.
6) New starting compound: Aminoimidazole ribotide => 4-Amino-2-methyl-5-(phosphooxymethyl)pyrimidine. Aminoimidazole ribotide + S-Adenosyl-L-methionine <=> 4-Amino-2-methyl-5-(phosphooxymethyl)pyrimidine + 5'-Deoxyadenosine + L-Methionine + Formate + CO (R03472, EC 4.1.99.17). Catalysed by phosphomethylpyrimidine synthase: LMTR13_31800.
7) 4-Amino-2-methyl-5-(phosphooxymethyl)pyrimidine => 4-Amino-5-hydroxymethyl-2-methylpyrimidine diphosphate. ATP + 4-Amino-2-methyl-5-(phosphooxymethyl)pyrimidine <=> ADP + 4-Amino-5-hydroxymethyl-2-methylpyrimidine diphosphate (R04509, EC 2.7.4.7). Catalysed by hydroxymethylpyrimidine/phosphomethylpyrimidine kinase: LMTR13_28170.
8) 4-Amino-5-hydroxymethyl-2-methylpyrimidine diphosphate + 2-(2-Carboxy-4-methylthiazol-5-yl)ethyl phosphate => Thiamin monophosphate. 4-Amino-5-hydroxymethyl-2-methylpyrimidine diphosphate + 2-(2-Carboxy-4-methylthiazol-5-yl)ethyl phosphate <=> Thiamin monophosphate + Diphosphate + CO2 (R10712, EC 2.5.1.3). Catalysed by thiamine-phosphate pyrophosphorylase: LMTR13_03825, LMTR13_31795.
9) Thiamin monophosphate => Thiamin diphosphate. ATP + Thiamin monophosphate <=> ADP + Thiamin diphosphate (R00617, EC 2.7.4.16). Catalysed by thiamine-monophosphate kinase: LMTR13_18345.

[Pyridoxal phosphate biosynthesis, erythrose-4P => pyridoxal-P (module M00124, partly present)]
1) D-Erythrose 4-phosphate <=> 4-Phospho-D-erythronate. Reaction R01825. No gene is listed for this step.
2) 4-Phospho-D-erythronate <=> 2-Oxo-3-hydroxy-4-phosphobutanoate. Reaction R04210. No gene is listed for this step.
3) 2-Oxo-3-hydroxy-4-phosphobutanoate <=> O-Phospho-4-hydroxy-L-threonine. O-Phospho-4-hydroxy-L-threonine + 2-Oxoglutarate <=> 2-Oxo-3-hydroxy-4-phosphobutanoate + L-Glutamate (R05085, EC 2.6.1.52). Catalysed by phosphoserine aminotransferase: LMTR13_32740.
4) O-Phospho-4-hydroxy-L-threonine => 2-Amino-3-oxo-4-phosphonooxybutyrate. O-Phospho-4-hydroxy-L-threonine + NAD+ <=> 2-Amino-3-oxo-4-phosphonooxybutyrate + NADH + H+ (R05681, EC 1.1.1.262). Catalysed by 4-hydroxythreonine-4-phosphate dehydrogenase: LMTR13_22540.
5) 2-Amino-3-oxo-4-phosphonooxybutyrate => 3-Amino-2-oxopropyl phosphate. 2-Amino-3-oxo-4-phosphonooxybutyrate <=> 3-Amino-2-oxopropyl phosphate + CO2 (R07406, EC 1.1.1.262). Catalysed by 4-hydroxythreonine-4-phosphate dehydrogenase: LMTR13_22540.
6) 3-Amino-2-oxopropyl phosphate => Pyridoxine phosphate. 3-Amino-2-oxopropyl phosphate + 1-Deoxy-D-xylulose 5-phosphate <=> Pyridoxine phosphate + Orthophosphate + 2 H2O (R05838, EC 2.6.99.2). Catalysed by pyridoxine 5-phosphate synthase: LMTR13_18095.
7) Pyridoxine phosphate => Pyridoxal phosphate. Pyridoxine phosphate + Oxygen <=> Hydrogen peroxide + Pyridoxal phosphate (R00278, EC 1.4.3.5). Catalysed by pyridoxamine 5'-phosphate oxidase: LMTR13_30445.

[NAD biosynthesis, tryptophan => quinolinate => NAD (module M00912, partly present)]
1) L-Tryptophan => L-Formylkynurenine. L-Tryptophan + Oxygen <=> L-Formylkynurenine (R00678, EC 1.13.11.11). Catalysed by tryptophan 2,3-dioxygenase: LMTR13_29945.
2) L-Formylkynurenine => L-Kynurenine. Reaction R01959. No gene is listed for this step.
3) L-Kynurenine => 3-Hydroxy-L-kynurenine. Reaction R01960. No gene is listed for this step.
4) 3-Hydroxy-L-kynurenine => 3-Hydroxyanthranilate. 3-Hydroxy-L-kynurenine + H2O <=> 3-Hydroxyanthranilate + L-Alanine (R02668, EC 3.7.1.3). Catalysed by kynureninase: LMTR13_29940.
5) 3-Hydroxyanthranilate => 2-Amino-3-carboxymuconate semialdehyde. Reaction R02665. No gene is listed for this step.
6) 2-Amino-3-carboxymuconate semialdehyde => Quinolinate. Quinolinate + H2O <=> 2-Amino-3-carboxymuconate semialdehyde (R04293). Non-enzymatic.
7) Quinolinate => Nicotinate D-ribonucleotide. Reaction R03348 (LMTR13_18515), as in step 3 of module M00115.
8) Nicotinate D-ribonucleotide => Deamino-NAD+. Reaction R03005 (LMTR13_37535), as in step 4 of module M00115.
9) Deamino-NAD+ => NAD+. Reaction R00189 (LMTR13_14725), as in step 5 of module M00115.

[F420 biosynthesis, archaea (module M00378, partly present)]
1) 5-Amino-6-(1-D-ribitylamino)uracil => 5-Amino-5-(4-hydroxybenzyl)-6-(D-ribitylimino)-5,6-dihydrouracil. Reaction R12161. No gene is listed for this step.
2) 5-Amino-5-(4-hydroxybenzyl)-6-(D-ribitylimino)-5,6-dihydrouracil => 7,8-Didemethyl-8-hydroxy-5-deazariboflavin. Reaction R12162. No gene is listed for this step.
3) New starting compound: (2S)-2-Phospholactate => (2S)-Lactyl-2-diphospho-5'-guanosine. (2S)-2-Phospholactate + GTP <=> (2S)-Lactyl-2-diphospho-5'-guanosine + Diphosphate (R09397, EC 2.7.7.68). Catalysed by 2-phospho-L-lactate/phosphoenolpyruvate guanylyltransferase: LMTR13_24635.
4) (2S)-Lactyl-2-diphospho-5'-guanosine + 7,8-Didemethyl-8-hydroxy-5-deazariboflavin => Coenzyme F420-0. 7,8-Didemethyl-8-hydroxy-5-deazariboflavin + (2S)-Lactyl-2-diphospho-5'-guanosine <=> Coenzyme F420-0 + GMP (R09398, EC 2.7.8.28). Catalysed by LPPG:FO 2-phospho-L-lactate transferase: LMTR13_24640.
5) Coenzyme F420-0 => Coenzyme F420-1. Coenzyme F420-0 + GTP + L-Glutamate <=> Coenzyme F420-1 + GDP + Orthophosphate (R09399, EC 6.3.2.31). Catalysed by coenzyme F420-0:L-glutamate ligase / coenzyme F420-1:gamma-L-glutamate ligase: LMTR13_24645.
6) Coenzyme F420-1 => Coenzyme F420. Coenzyme F420-1 + GTP + L-Glutamate <=> Coenzyme F420 + GDP + Orthophosphate (R09400, EC 6.3.2.34). Catalysed by coenzyme F420-0:L-glutamate ligase / coenzyme F420-1:gamma-L-glutamate ligase: LMTR13_24645.

[C1-unit interconversion, prokaryotes (module M00140, partly present)]
1) Tetrahydrofolate => 5,10-Methylenetetrahydrofolate. 5,10-Methylenetetrahydrofolate + Glycine + H2O <=> Tetrahydrofolate + L-Serine (R00945, EC 2.1.2.1). Catalysed by glycine hydroxymethyltransferase: glyA (LMTR13_18315).
2) 5,10-Methylenetetrahydrofolate <=> 5,10-Methenyltetrahydrofolate. 5,10-Methylenetetrahydrofolate + NADP+ <=> 5,10-Methenyltetrahydrofolate + NADPH (R01220, EC 1.5.1.5). Catalysed by methylenetetrahydrofolate dehydrogenase (NADP+) / methenyltetrahydrofolate cyclohydrolase: LMTR13_38170.
3) 5,10-Methenyltetrahydrofolate <=> 10-Formyltetrahydrofolate. 5,10-Methenyltetrahydrofolate + H2O <=> 10-Formyltetrahydrofolate + H+ (R01655, EC 3.5.4.9). Catalysed by methylenetetrahydrofolate dehydrogenase (NADP+) / methenyltetrahydrofolate cyclohydrolase: LMTR13_38170.
4) 10-Formyltetrahydrofolate => Tetrahydrofolate. Reaction R00943. No gene is listed for this step.

[Further reactions]
* Demethylmenaquinol => Menaquinol. Demethylmenaquinol + S-Adenosyl-L-methionine <=> Menaquinol + S-Adenosyl-L-homocysteine (R09736, EC 2.1.1.163). Catalysed by demethylmenaquinone methyltransferase / 2-methoxy-6-polyprenyl-1,4-benzoquinol methylase: LMTR13_00670.
* Coproporphyrin III => Fe-coproporphyrin III. Fe-coproporphyrin III + 2 H+ <=> Coproporphyrin III + Fe2+ (R11329, EC 4.99.1.9). Catalysed by protoporphyrin/coproporphyrin ferrochelatase: LMTR13_33975.
* Glycine => 5-Aminolevulinate. Succinyl-CoA + Glycine <=> 5-Aminolevulinate + CoA + CO2 (R00830, EC 2.3.1.37). Catalysed by 5-aminolevulinate synthase: LMTR13_03045, LMTR13_14120.
* Sirohydrochlorin => Siroheme. Siroheme + 2 H+ <=> Fe2+ + Sirohydrochlorin (R02864, EC 4.99.1.4). Catalysed by uroporphyrin-III C-methyltransferase / precorrin-2 dehydrogenase / sirohydrochlorin ferrochelatase: LMTR13_03585.
* D-Glucose 1-phosphate => UDP-glucose. UTP + D-Glucose 1-phosphate <=> Diphosphate + UDP-glucose (R00289, EC 2.7.7.9). Catalysed by UTP--glucose-1-phosphate uridylyltransferase: LMTR13_03730.
* UDP-glucose => UDP-glucuronate. UDP-glucose + H2O + 2 NAD+ <=> UDP-glucuronate + 2 NADH + 2 H+ (R00286, EC 1.1.1.22). Catalysed by UDPglucose 6-dehydrogenase: LMTR13_02460, LMTR13_08855, LMTR13_34205.
* L-Gulonate => L-Gulono-1,4-lactone. L-Gulono-1,4-lactone + H2O <=> L-Gulonate (R02933, EC 3.1.1.17). Catalysed by gluconolactonase: LMTR13_06220, LMTR13_06850, LMTR13_28510, LMTR13_29050, LMTR13_31930.
* Thiamin monophosphate => Thiamine. Thiamin monophosphate + H2O <=> Thiamine + Orthophosphate (R02135, EC 3.1.3.1). Catalysed by alkaline phosphatase: LMTR13_38050.
* GTP => (8S)-3',8-Cyclo-7,8-dihydroguanosine 5'-triphosphate. GTP + S-Adenosyl-L-methionine + Reduced acceptor <=> (8S)-3',8-Cyclo-7,8-dihydroguanosine 5'-triphosphate + 5'-Deoxyadenosine + L-Methionine + Acceptor (R09394, EC 4.1.99.22). Catalysed by GTP 3',8-cyclase: LMTR13_14630.
* Precursor Z => Molybdopterin. Precursor Z + 2 Thiocarboxy-[sulfur-carrier protein] <=> Molybdopterin + 2 Sulfur-carrier protein (R09395, EC 2.8.1.12). Catalysed by molybdopterin synthase catalytic subunit: LMTR13_33165.
* Adenylated molybdopterin => Molybdoenzyme molybdenum cofactor. Adenylated molybdopterin + Molybdate <=> Molybdoenzyme molybdenum cofactor + AMP + H2O (R09735, EC 2.10.1.1). Catalysed by molybdopterin molybdotransferase: LMTR13_06510, LMTR13_06515, LMTR13_06545, LMTR13_19120.
* 3-Aminopropanal => beta-Alanine. 3-Aminopropanal + NAD+ + H2O <=> beta-Alanine + NADH + H+ (R00904, EC 1.2.1.3). Catalysed by aldehyde dehydrogenase (NAD+): LMTR13_14030, LMTR13_29060, LMTR13_33760.
* 8-Amino-7-(carboxyamino)nonanoate => Dethiobiotin. 8-Amino-7-(carboxyamino)nonanoate + ATP <=> Dethiobiotin + ADP + Orthophosphate (R12934, EC 6.3.3.3). Catalysed by dethiobiotin synthetase: LMTR13_27340.
* Chorismate => 4-Amino-4-deoxychorismate. Chorismate + L-Glutamine <=> 4-Amino-4-deoxychorismate + L-Glutamate (R01716, EC 2.6.1.85). Catalysed by para-aminobenzoate synthetase component II: LMTR13_27375; para-aminobenzoate synthetase component I: LMTR13_27370; para-aminobenzoate synthetase: LMTR13_26200.
* Phylloquinone => Phylloquinol. Phylloquinone + NADH + H+ <=> Phylloquinol + NAD+ (R03816, EC 1.6.5.2). Catalysed by NAD(P)H dehydrogenase (quinone): LMTR13_33570.
* Heme => Heme O. Heme + H2O + trans,trans-Farnesyl diphosphate <=> Heme O + Diphosphate (R07411, EC 2.5.1.141). Catalysed by heme o synthase: LMTR13_02855.
* GTP => 7,8-Dihydroneopterin 3'-triphosphate. GTP + H2O <=> 7,8-Dihydroneopterin 3'-triphosphate + Formate (R00424, EC 3.5.4.16). Catalysed by GTP cyclohydrolase IA: LMTR13_16290.
* 7,8-Dihydroneopterin 3'-triphosphate => 6-Pyruvoyltetrahydropterin. 7,8-Dihydroneopterin 3'-triphosphate <=> 6-Pyruvoyltetrahydropterin + Triphosphate (R04286, EC 4.2.3.12). Catalysed by 6-pyruvoyltetrahydropterin/6-carboxytetrahydropterin synthase: LMTR13_07265.
* 4-Methyl-5-(2-phosphooxyethyl)thiazole + 4-Amino-5-hydroxymethyl-2-methylpyrimidine diphosphate => Thiamin monophosphate. 4-Amino-5-hydroxymethyl-2-methylpyrimidine diphosphate + 4-Methyl-5-(2-phosphooxyethyl)thiazole <=> Diphosphate + Thiamin monophosphate (R03223, EC 2.5.1.3). Catalysed by thiamine-phosphate pyrophosphorylase: LMTR13_03825, LMTR13_31795.
* Menaquinone => Menaquinol. Menaquinone + H+ + NADH <=> Menaquinol + NAD+ (R02964, EC 1.6.5.2). Catalysed by NAD(P)H dehydrogenase (quinone): LMTR13_33570.
* NAD+ => NADP+. ATP + NAD+ <=> ADP + NADP+ (R00104, EC 2.7.1.23). Catalysed by NAD+ kinase: LMTR13_16320.
* Dihydrofolate <=> Folate. Dihydrofolate + NAD+ <=> Folate + NADH + H+ (R02235, EC 1.5.1.3). Catalysed by dihydrofolate reductase: LMTR13_31200.
* Folate => Tetrahydrofolate. Tetrahydrofolate + 2 NAD+ <=> Folate + 2 NADH + 2 H+ (R00937, EC 1.5.1.3). Catalysed by dihydrofolate reductase: LMTR13_31200.
* Tetrahydrofolate <=> THF-L-glutamate. ATP + Tetrahydrofolate + L-Glutamate <=> ADP + Orthophosphate + THF-L-glutamate (R00942, EC 6.3.2.17). Catalysed by dihydrofolate synthase / folylpolyglutamate synthase: LMTR13_00580, LMTR13_02075.
* Folate => Tetrahydrofolate. Tetrahydrofolate + 2 NADP+ <=> Folate + 2 NADPH + 2 H+ (R00940, EC 1.5.1.3). Catalysed by dihydrofolate reductase: LMTR13_31200.
* Dihydrofolate <=> Folate. Dihydrofolate + NADP+ <=> Folate + NADPH + H+ (R02236, EC 1.5.1.3). Catalysed by dihydrofolate reductase: LMTR13_31200.
* UDP-glucuronate <=> UDP-D-galacturonate (R01385, EC 5.1.3.6). Catalysed by UDP-glucuronate 4-epimerase: LMTR13_08860, LMTR13_28230, LMTR13_34200.
* Thiamine => 5-(2-Hydroxyethyl)-4-methylthiazole + 4-Amino-5-hydroxymethyl-2-methylpyrimidine. Thiamine + H2O <=> 4-Amino-5-hydroxymethyl-2-methylpyrimidine + 5-(2-Hydroxyethyl)-4-methylthiazole + H+ (R02133, EC 3.5.99.2). Catalysed by thiaminase (transcriptional activator TenA): LMTR13_13825.
* 4-Amino-5-hydroxymethyl-2-methylpyrimidine => 4-Amino-2-methyl-5-(phosphooxymethyl)pyrimidine. ATP + 4-Amino-5-hydroxymethyl-2-methylpyrimidine <=> ADP + 4-Amino-2-methyl-5-(phosphooxymethyl)pyrimidine (R03471, EC 2.7.1.49). Catalysed by hydroxymethylpyrimidine/phosphomethylpyrimidine kinase: LMTR13_28170.
* Enzyme N6-(dihydrolipoyl)lysine <=> Enzyme N6-(lipoyl)lysine. Enzyme N6-(dihydrolipoyl)lysine + NAD+ <=> Enzyme N6-(lipoyl)lysine + NADH + H+ (R07618, EC 1.8.1.4). Catalysed by dihydrolipoyl dehydrogenase: LMTR13_08165, LMTR13_13855, LMTR13_19300, LMTR13_37635.
* Pyridoxal <=> Pyridoxal phosphate. ATP + Pyridoxal <=> ADP + Pyridoxal phosphate (R00174, EC 2.7.1.35). Catalysed by pyridoxine kinase: LMTR13_21890.
* L-Methionine => S-Adenosyl-L-methionine. Orthophosphate + Diphosphate + S-Adenosyl-L-methionine <=> ATP + L-Methionine + H2O (R00177, EC 2.5.1.6). Catalysed by S-adenosylmethionine synthetase: LMTR13_11005, LMTR13_25380.
* Nicotinamide => Nicotinate. Nicotinamide + H2O <=> Nicotinate + Ammonia (R01268, EC 3.5.1.19). Catalysed by nicotinamidase/pyrazinamidase: LMTR13_00215.
* Nicotinate => Nicotinate D-ribonucleotide. Nicotinate D-ribonucleotide + Diphosphate + ADP + Orthophosphate <=> Nicotinate + 5-Phospho-alpha-D-ribose 1-diphosphate + ATP + H2O + H+ (R01724, EC 6.3.4.21). Catalysed by nicotinate phosphoribosyltransferase: LMTR13_29585.
* Cob(I)alamin => Cobamide coenzyme. ATP + Cob(I)alamin <=> Triphosphate + Cobamide coenzyme (R01492, EC 2.5.1.17). Catalysed by cob(I)alamin adenosyltransferase: LMTR13_34680; cob(I)alamin adenosyltransferase: LMTR13_27150.
* Pyridoxine <=> Pyridoxine phosphate. ATP + Pyridoxine <=> ADP + Pyridoxine phosphate (R01909, EC 2.7.1.35). Catalysed by pyridoxine kinase: LMTR13_21890.
* 3-(4-Hydroxyphenyl)pyruvate => Homogentisate. 3-(4-Hydroxyphenyl)pyruvate + Oxygen <=> Homogentisate + CO2 (R02521, EC 1.13.11.27). Catalysed by 4-hydroxyphenylpyruvate dioxygenase: LMTR13_37155.
* L-Cysteine => [Enzyme]-S-sulfanylcysteine. [Enzyme]-cysteine + L-Cysteine <=> [Enzyme]-S-sulfanylcysteine + L-Alanine (R07460, EC 2.8.1.7). Catalysed by cysteine desulfurase: LMTR13_21415, LMTR13_22375, LMTR13_26665.
* Reduced FMN => Dimethylbenzimidazole. Reduced FMN + Oxygen <=> Dimethylbenzimidazole + D-Erythrose 4-phosphate + H2O (R09083, EC 1.13.11.79). Catalysed by 5,6-dimethylbenzimidazole synthase: LMTR13_27180.
* 7,8-Dihydrobiopterin => Tetrahydrobiopterin. Tetrahydrobiopterin + NADP+ <=> 7,8-Dihydrobiopterin + NADPH + H+ (R11765, EC 1.5.1.3). Catalysed by dihydrofolate reductase: LMTR13_31200.
* THF-polyglutamate <=> THF-polyglutamate. ATP + THF-polyglutamate(n) + L-Glutamate <=> ADP + Orthophosphate + THF-polyglutamate(n+1) (R04241, EC 6.3.2.17). Catalysed by dihydrofolate synthase / folylpolyglutamate synthase: LMTR13_00580, LMTR13_02075.

[Modules complete in this genome]
* Tetrahydrofolate biosynthesis, GTP => THF (M00126)
* Adenine ribonucleotide biosynthesis, IMP => ADP,ATP (M00049)
* Pyrimidine ribonucleotide biosynthesis, UMP => UDP/UTP,CDP/CTP (M00052)
* NAD biosynthesis, aspartate => quinolinate => NAD (M00115)
* Glutathione biosynthesis, glutamate => glutathione (M00118)
* Pantothenate biosynthesis, valine/L-aspartate => pantothenate (M00119)
* Coenzyme A biosynthesis, pantothenate => CoA (M00120)
* Cobalamin biosynthesis, cobyrinate a,c-diamide => cobalamin (M00122)
* Biotin biosynthesis, pimeloyl-ACP/CoA => biotin (M00123)
* Lipoic acid biosynthesis, plants and bacteria, octanoyl-ACP => dihydrolipoyl-E2/H (M00881)
* Cobalamin biosynthesis, aerobic, uroporphyrinogen III => precorrin 2 => cobyrinate a,c-diamide (M00925)
